Path2Models BMID000000141060: Betalain biosynthesis
Organism: Burkholderia pseudomallei (strain 668)
2 reactions and 1 gene.
The model assigns no subsystems; reactions are grouped by the KEGG pathway of their KEGG reaction, so a group may be only a fragment of its pathway. Arrows are two-way because the pipeline did not curate directions.

reaction | equation | compartment | EC | gene rule | PMID
R02962 | H(+) + leucodopachrome ⇌ L-dopaquinone zwitterion | intracellular | - | - | -
1,2-Benzenediol:oxygen oxidoreductase | dioxygen + 2 L-tyrosine zwitterion ⇌ 2 L-dopa zwitterion | intracellular | 1.10.3.1, 1.14.18.1 | MetaCyc_GJ9C_6412_MONOMER | -